Path2Models BMID000000140713: Glycerolipid metabolism
Organism: Desulfovibrio desulfuricans (strain ATCC 27774 / DSM 6949)
7 reactions and 6 genes.
The model assigns no subsystems; reactions are grouped by the KEGG pathway of their KEGG reaction, so a group may be only a fragment of its pathway. Arrows are two-way because the pipeline did not curate directions.

- H(+) + 3-phospho-D-glycerate + ADP ⇌ D-glycerate + ATP in the intracellular. ATP:(R)-glycerate 3-phosphotransferase (EC 2.7.1.31), encoded by Ddes_1860. KEGG R01514.
- a 1,2-diacylglycerol-3-phosphate + CoA ⇌ 1-acyl-sn-glycerol 3-phosphate + acyl-CoA in the intracellular. acyl-CoA:1-acyl-sn-glycerol-3-phosphate 2-O-acyltransferase (EC 2.3.1.51), encoded by Ddes_1167. KEGG R02241.
- CoA + 1-acyl-sn-glycerol 3-phosphate ⇌ acyl-CoA + sn-glycerol 3-phosphate(2-) in the intracellular. acyl-CoA:sn-glycerol-3-phosphate 1-O-acyltransferase (EC 2.3.1.15), encoded by Ddes_0104 or Ddes_1612. KEGG R00851.
- H(+) + sn-glycerol 3-phosphate(2-) + ADP ⇌ ATP + alditol in the intracellular. ATP:glycerol 3-phosphotransferase (EC 2.7.1.30), encoded by Ddes_1347. KEGG R00847.
- H2O + sn-glycerol 3-phosphate(2-) ⇌ alditol + phosphate in the intracellular. sn-glycerol-3-phosphate phosphohydrolase (EC 3.1.3.21), encoded by Ddes_1347. KEGG R00841.
- H(+) + a 1,2-diacylglycerol-3-phosphate + ADP ⇌ ATP + 1,2-diacyl-sn-glycerol in the intracellular. ATP:1,2-diacylglycerol 3-phosphotransferase (EC 2.7.1.107), encoded by Ddes_0770. KEGG R02240.
- 1,2-diacyl-sn-glycerol + phosphate ⇌ a 1,2-diacylglycerol-3-phosphate + H2O in the intracellular. 1,2-diacyl-sn-glycerol 3-phosphate phosphohydrolase (EC 3.1.3.4, 3.1.3.81), encoded by Ddes_0770. KEGG R02239.